Pathway: Pentose and glucuronate interconversions - Turicibacter sp. KK003
KEGG pathway tuk00040
Organism: Turicibacter sp. KK003 (Prokaryotes > Bacteria > other Bacillota > Turicibacter)
Genes are placed on KEGG's reference pathway by orthology. The organism may not use every step.
Only part of this genome's gene assignments is listed here.
Class: Metabolism > Carbohydrate metabolism

Reactions
* D-Glucose 1-phosphate => UDP-glucose. UTP + D-Glucose 1-phosphate <=> Diphosphate + UDP-glucose (R00289, EC 2.7.7.9). Catalysed by UTP--glucose-1-phosphate uridylyltransferase: galU (VXM77_01075), galU (VXM77_02705).
* D-Ribulose 5-phosphate <=> D-Xylulose 5-phosphate (R01529, EC 5.1.3.1). Catalysed by ribulose-phosphate 3-epimerase: rpe (VXM77_04655).
